One carbon pool by folate in Saccharomyces cerevisiae S288C
Subsystem of The Consensus Genome-Scale Metabolic Model of Yeast (hongzhonglu/digital_cell_course), a genome-scale metabolic model of Saccharomyces cerevisiae S288C. It holds 7 reactions and 4 genes.

1. 5,10-methylenetetrahydrofolate reductase (NADPH), EC 1.5.1.20
   5,10-methylenetetrahydrofolate + H+ + NADPH → 5-methyltetrahydrofolate + NADP(+)  (cytoplasm)
   Genes: MET13 [YGL125W] or MET12 [YPL023C]
   Evidence: PMID 21623372
   Note: model.S(601,63) curated (PR #222)

2. methylenetetrahydrofolate dehydrogenase (NADP), EC 1.5.1.5, 3.5.4.9, 6.3.4.3
   5,10-methylenetetrahydrofolate + NADP(+) ⇌ 5,10-methenyl-THF + NADPH  (cytoplasm)
   Genes: ADE3 [YGR204W]

3. methenyltetrahydrofolate cyclohydrolase, EC 1.5.1.5, 3.5.4.9, 6.3.4.3
   5,10-methenyl-THF + H2O ⇌ 10-formyl-THF + H+  (cytoplasm)
   Genes: ADE3 [YGR204W]

4. formate-tetrahydrofolate ligase, EC 1.5.1.5, 3.5.4.9, 6.3.4.3
   ATP + formate + THF ⇌ 10-formyl-THF + ADP + phosphate  (cytoplasm)
   Genes: ADE3 [YGR204W]
   Evidence: PMID 10871621, 1916088, 8852837

5. formate-tetrahydrofolate ligase, EC 1.5.1.5, 3.5.4.9, 6.3.4.3
   ATP + formate + THF ⇌ 10-formyl-THF + ADP + phosphate  (mitochondrion)
   Genes: MIS1 [YBR084W]
   Evidence: PMID 10871621, 1916088, 8852837

6. methenyltetrahydrifikate cyclohydrolase, EC 1.5.1.5, 3.5.4.9, 6.3.4.3
   5,10-methenyl-THF + H2O ⇌ 10-formyl-THF + H+  (mitochondrion)
   Genes: MIS1 [YBR084W]

7. methylenetetrahydrofolate dehydrogenase (NADP), EC 1.5.1.5, 3.5.4.9, 6.3.4.3
   5,10-methylenetetrahydrofolate + NADP(+) ⇌ 5,10-methenyl-THF + NADPH  (mitochondrion)
   Genes: MIS1 [YBR084W]
   Evidence: PMID 10871621, 1916088, 8852837

Genes: MET13, MET12, ADE3, MIS1